Pentose phosphate pathway in Chlamydia pneumoniae J138
Subsystem of 138677.3 (emmamglass/PATHGENN), a genome-scale metabolic model of Chlamydia pneumoniae J138. It holds 10 reactions and 11 genes.
The model file names no subsystems; reactions are grouped by the subsystem or pathway that their identifiers have in BiGG, VMH, KEGG or MetaCyc, so a group may be only a fragment of its pathway.
Gene identifiers with a prefix, such as cpn:CPn0238, appear to be sequence matches in KEGG and can belong to other species.

reaction | equation | compartment | EC | gene rule | PMID
6-phosphoglucose dehydrogenase | NADP + beta-D-Glucose 6-phosphate ⇌ 6-phospho-D-glucono-1-5-lactone + NADPH + H+ | cytosol | 1.1.1.49 | cpn:CPn0238 | -
6-Phosphogluconolactonase | H2O + 6-phospho-D-glucono-1-5-lactone ⇌ H+ + 6-Phospho-D-gluconate | cytosol | 3.1.1.31 | cpj:devB or cpn:CPn0239 | -
Phosphogluconate Dehydrogenase (Decarboxylating) | 6-Phospho-D-gluconate + NADP ⇌ NADPH + CO2 + D-Ribulose5-phosphate | cytosol | 1.1.1.351, 1.1.1.44 | cpn:CPn0360 | -
Erythrose-4-Phosphate Epimerase | D-Ribulose5-phosphate ⇌ D-Xylulose5-phosphate | cytosol | 5.1.3.1 | cpj:rpe | -
Transketolase | D-Xylulose5-phosphate + alpha-D-Ribose 5-phosphate ⇌ Glyceraldehyde3-phosphate + Sedoheptulose7-phosphate | cytosol | 2.2.1.1 | cpj:tktB_1 | -
Transaldolase | Sedoheptulose7-phosphate + Glyceraldehyde3-phosphate ⇌ D-fructose-6-phosphate + D-Erythrose4-phosphate | cytosol | 2.2.1.2 | cpn:CPn0083 | -
D-Fructose 6-phosphate:D-glyceraldehyde-3-phosphate glycolaldehyde transferase | D-Xylulose5-phosphate + D-Erythrose4-phosphate ⇌ Glyceraldehyde3-phosphate + 6-O-phosphonato-beta-D-fructofuranose | cytosol | 2.2.1.1 | cpj:tktB_1 | -
5-phosphoribose isomerase | ribose-5-phosphate ⇌ D-Ribulose5-phosphate | cytosol | 5.3.1.6 | pcay:FRD00_24375 or cpn:CPn0141 | -
D-Glucono-1,5-lactone lactonohydrolase | Gluconolactone + H2O ⇌ GLCN + H+ | cytosol | 3.1.1.17 | psl:Psta_4204 | -
Phosphoglucomutase | Ribose 1-phosphate ⇌ alpha-D-Ribose 5-phosphate | cytosol | 5.4.2.2, 5.4.2.7 | salx:SALLE_v1c03860 | -